Nucleotide Salvage Pathway in Burkholderia gladioli
Subsystem of Burkholderia.gladioli_21_model (LanCong07/maize), a genome-scale metabolic model of Burkholderia gladioli. It holds 19 reactions and 4 genes.
The model file names no subsystems; reactions are grouped by the subsystem or pathway that their identifiers have in BiGG, VMH, KEGG or MetaCyc, so a group may be only a fragment of its pathway.

- 2 ATP + H+ → P1,P4-Bis(5'-adenosyl) tetraphosphate + Diphosphate in the cytosol. Ap4A synthetase (EC 2.7.7), encoded by bin4_fa_37.
- P1,P4-Bis(5'-adenosyl) tetraphosphate + H2O → 2 ADP + 2 H+ in the cytosol. Ap4A hydrolase (EC 3.6.1.41), no gene assigned.
- ATP + CMP ⇌ ADP + CDP in the cytosol. Cytidylate kinase (CMP) (EC 2.7.4.14, 2.7.4.25), no gene assigned.
- CDP + H+ + Phosphoenolpyruvate → CTP + Pyruvate in the cytosol. Pyruvate kinase(4) (EC 2.7.1.40), encoded by bin4_fa_45.
- CDP + Reduced thioredoxin → DCDP + H2O + Oxidized thioredoxin in the cytosol. Ribonucleoside-diphosphate reductase (CDP) (EC 1.17.4.1), encoded by bin4_fa_32.
- ATP + DCDP ⇌ ADP + DCTP in the cytosol. Nucleoside-diphosphate kinase (ATP:dCDP) (EC 2.7.4.6), no gene assigned.
- ATP + DTMP ⇌ ADP + DTDP in the cytosol. DTMP kinase (EC 2.7.4.12, 2.7.4.13, 2.7.4.9), no gene assigned.
- DTDP + H+ + Phosphoenolpyruvate → DTTP + Pyruvate in the cytosol. RE2954, encoded by bin4_fa_45.
- ATP + GMP ⇌ ADP + GDP in the cytosol. Guanylate kinase (GMP:ATP) (EC 2.7.4.8), no gene assigned.
- H2O + UMP → Phosphate + Uridine in the cytosol. 5'-nucleotidase (UMP) (EC 3.1.3.5), no gene assigned.
- Phosphate + Uridine ⇌ Alpha-D-Ribose 1-phosphate + Uracil in the cytosol. Pyrimidine-nucleoside phosphorylase (uracil) (EC 2.4.2.2, 2.4.2.3), no gene assigned.
- GTP + H2O → GDP + H+ + Phosphate in the cytosol. Nucleoside-triphosphatase (GTP) (EC 3.6.1.15, 3.6.1.5, 3.6.5.1, 3.6.5.2, 3.6.5.3, 3.6.5.4, 3.6.5.5, 3.6.5.6), encoded by bin4_fa_25.
- H+ + Phosphoenolpyruvate + UDP → Pyruvate + UTP in the cytosol. Pyruvate kinase(2) (EC 2.7.1.40), encoded by bin4_fa_45.
- GDP + H+ + Phosphoenolpyruvate → GTP + Pyruvate in the cytosol. Pyruvate kinase(3) (EC 2.7.1.40), encoded by bin4_fa_45.
- ADP + Reduced thioredoxin → DADP + H2O + Oxidized thioredoxin in the cytosol. Ribonucleoside-diphosphate reductase (ADP) (EC 1.17.4.1), encoded by bin4_fa_32.
- ATP + DADP ⇌ ADP + DATP in the cytosol. Nucleoside-diphosphate kinase (ATP:dADP) (EC 2.7.4.6), no gene assigned.
- GDP + Reduced thioredoxin → DGDP + H2O + Oxidized thioredoxin in the cytosol. Ribonucleoside-diphosphate reductase (GDP) (EC 1.17.4.1), encoded by bin4_fa_32.
- Reduced thioredoxin + UDP → DUDP + H2O + Oxidized thioredoxin in the cytosol. Ribonucleoside-diphosphate reductase (UDP) (EC 1.17.4.1), encoded by bin4_fa_32.
- ATP + UMP ⇌ ADP + UDP in the cytosol. UMP kinase (EC 2.7.4.14, 2.7.4.22, 2.7.4.4), no gene assigned.